One subsystem of 267747.3 (emmamglass/PATHGENN), a genome-scale metabolic model of Cutibacterium acnes KPA171202: 3 reactions and 7 genes.
The model file names no subsystems; reactions are grouped by the subsystem or pathway that their identifiers have in BiGG, VMH, KEGG or MetaCyc, so a group may be only a fragment of its pathway.
Gene identifiers with a prefix, such as pstg:E8M01_18255, appear to be sequence matches in KEGG and can belong to other species.

reaction | equation | compartment | EC | gene rule | PMID
vanillin:NAD oxidoreductase | Vanillin + H2O + NAD ⇌ Vanillate + NADH + 2 H+ | cytosol | 1.2.1.67 | pstg:E8M01_18255 or phr:C6569_00880 | -
Acylamide aminohydrolase | Benzamide + H2O → Benzoate + NH3 | cytosol | 3.5.1.4 | lagg:B0E33_10030 or bsed:DN745_04490 or vei:Veis_0353 or pcn:TIB1ST10_10440 | -
4-Nitrophenylphosphatase | 4-Nitrophenyl phosphate + H2O ⇌ PNP + Phosphate | cytosol | 3.1.3.1, 3.1.3.2, 3.1.3.41 | pac:PPA2322 | -

Subsystem: Aminobenzoate degradation